AGORA2 Clostridium botulinum F str Langeland: Glutamate metabolism
Organism: Clostridium botulinum F str Langeland
11 reactions and 19 genes.

1. glutamate racemase (GLUR), EC 5.1.1.3
   D-Glutamate ⇌ L-glutamate  (cytosol)
   Genes: 441772.13.3620.peg

2. L-Alanine Transaminase (ALATA_L), EC 2.6.1.2
   2-Oxoglutarate + L-alanine ⇌ L-glutamate + Pyruvate  (cytosol)
   Genes: 441772.13.1718.peg

3. ATP:L-glutamate 1-phosphotransferase (G1PT)
   ATP + L-glutamate + H+ ⇌ ADP + L-Glutamyl 1-phosphate  (cytosol)
   Genes: WP_011987290.1 or CLI_RS01300

4. Glutamine Synthetase (GLNS), EC 6.3.1.2
   ATP + L-glutamate + Ammonium → ADP + L-glutamine + H+ + phosphate  (cytosol)
   Genes: 441772.13.3621_20.peg

5. L-Glutamine:D-glutamyl-peptide 5-glutamyltransferase (GLUGT)
   D-Glutamyl-peptide + L-glutamine ⇌ 5-L-Glutamyl-D-glutamyl-peptide + Ammonium  (cytosol)
   Genes: CLI_RS11475 or WP_012100260.1

6. glutaminase (GLUN), EC 1.4.1.13, 1.4.7.1, 3.5.1.2, 3.5.1.38, 4.3.3.6, 6.3.4.2, 6.3.5.2, 6.3.5.4, 6.3.5.5
   L-glutamine + H2O → L-glutamate + Ammonium  (cytosol)
   Genes: 441772.13.2773.peg

7. Glutamate Decarboxylase (GLUDC), EC 4.1.1.15
   L-glutamate + H+ → 4-Aminobutanoate + CO2  (cytosol)
   Genes: (CLI_RS09695 or WP_012099940.1) or (CLI_RS15535 or WP_012100824.1)

8. glutamate dehydrogenase (NAD) (GLUDxi), EC 1.4.1.4
   L-glutamate + H2O + NAD+ → 2-Oxoglutarate + H+ + NADH + Ammonium  (cytosol)
   Genes: 441772.13.1725_6.peg

9. glutamate dehydrogenase (NADP) (GLUDy), EC 1.4.1.4
   L-glutamate + H2O + NADP+ ⇌ 2-Oxoglutarate + H+ + NADPH + Ammonium  (cytosol)
   Genes: 441772.13.1725_2.peg

10. L-Glutamate:NADP+ oxidoreductase (transaminating) (GLUOX), EC 1.4.1.13
   2 L-glutamate + NADP+ ⇌ 2-Oxoglutarate + L-glutamine + H+ + NADPH  (cytosol)
   Genes: CLI_RS14365 and (CLI_RS08435 or CLI_RS16905)

11. glutamate synthase (NADH2) (GLUSx), EC 1.4.1.13
   2-Oxoglutarate + L-glutamine + H+ + NADH → 2 L-glutamate + NAD+  (cytosol)
   Genes: 441772.13.2859_2.peg or 441772.13.3350_1.peg

Genes: 441772.13.1718.peg, WP_011987290.1, CLI_RS01300, 441772.13.3621_20.peg, CLI_RS09695, WP_012099940.1, CLI_RS15535, WP_012100824.1, 441772.13.1725_6.peg, 441772.13.1725_2.peg, CLI_RS11475, WP_012100260.1, 441772.13.2773.peg, CLI_RS14365, CLI_RS08435, CLI_RS16905, 441772.13.3620.peg, 441772.13.2859_2.peg, 441772.13.3350_1.peg